Pathway: Biosynthesis of amino acids - Pseudomonas fluorescens Pf0-1
KEGG pathway pfo01230
Organism: Pseudomonas fluorescens Pf0-1 (Prokaryotes > Bacteria > other Gammaproteobacteria > Pseudomonas)
Derived from the reference map by orthology, which does not show that the pathway is active here.
Class: Pathway map

## Valine/isoleucine biosynthesis, pyruvate => valine / 2-oxobutanoate => isoleucine (module M00019, complete in this genome)
Step 1: Pyruvate => (S)-2-Acetolactate. (S)-2-Acetolactate + CO2 <=> 2 Pyruvate (R00226, EC 2.2.1.6). Catalysed by acetolactate synthase I/II/III large subunit: Pfl01_4471, ilvI (Pfl01_4788); acetolactate synthase I/III small subunit: ilvH (Pfl01_4787).
Step 2: (S)-2-Acetolactate <=> 3-Hydroxy-3-methyl-2-oxobutanoic acid (R05071, EC 1.1.1.86). Catalysed by ketol-acid reductoisomerase: ilvC (Pfl01_4786).
Step 3: 3-Hydroxy-3-methyl-2-oxobutanoic acid => (R)-2,3-Dihydroxy-3-methylbutanoate. (R)-2,3-Dihydroxy-3-methylbutanoate + NADP+ <=> 3-Hydroxy-3-methyl-2-oxobutanoic acid + NADPH + H+ (R04440, EC 1.1.1.86). Catalysed by ketol-acid reductoisomerase: ilvC.
Alternative to steps 2-3: (S)-2-Acetolactate => (R)-2,3-Dihydroxy-3-methylbutanoate. (R)-2,3-Dihydroxy-3-methylbutanoate + NADP+ <=> (S)-2-Acetolactate + NADPH + H+ (R04439, EC 1.1.1.86). Catalysed by ketol-acid reductoisomerase: ilvC.
Step 4: (R)-2,3-Dihydroxy-3-methylbutanoate => 3-Methyl-2-oxobutanoic acid. (R)-2,3-Dihydroxy-3-methylbutanoate <=> 3-Methyl-2-oxobutanoic acid + H2O (R04441, EC 4.2.1.9). Catalysed by dihydroxy-acid dehydratase: ilvD (Pfl01_5358).
Step 5: 3-Methyl-2-oxobutanoic acid <=> L-Valine. L-Valine + 2-Oxoglutarate <=> 3-Methyl-2-oxobutanoic acid + L-Glutamate (R01214, EC 2.6.1.42). Catalysed by branched-chain amino acid aminotransferase: Pfl01_3467.
Step 6: New starting compound: 2-Oxobutanoate => (S)-2-Aceto-2-hydroxybutanoate. Pyruvate + 2-Oxobutanoate <=> (S)-2-Aceto-2-hydroxybutanoate + CO2 (R08648, EC 2.2.1.6). Catalysed by acetolactate synthase I/II/III large subunit: Pfl01_4471, ilvI; acetolactate synthase I/III small subunit: ilvH.
Step 7: (S)-2-Aceto-2-hydroxybutanoate <=> (R)-3-Hydroxy-3-methyl-2-oxopentanoate (R05069, EC 1.1.1.86). Catalysed by ketol-acid reductoisomerase: ilvC.
Step 8: (R)-3-Hydroxy-3-methyl-2-oxopentanoate => (R)-2,3-Dihydroxy-3-methylpentanoate. (R)-2,3-Dihydroxy-3-methylpentanoate + NADP+ <=> (R)-3-Hydroxy-3-methyl-2-oxopentanoate + NADPH + H+ (R05068, EC 1.1.1.86). Catalysed by ketol-acid reductoisomerase: ilvC.
Step 9: (R)-2,3-Dihydroxy-3-methylpentanoate => (S)-3-Methyl-2-oxopentanoic acid. (R)-2,3-Dihydroxy-3-methylpentanoate <=> (S)-3-Methyl-2-oxopentanoic acid + H2O (R05070, EC 4.2.1.9). Catalysed by dihydroxy-acid dehydratase: ilvD.
Step 10: (S)-3-Methyl-2-oxopentanoic acid <=> L-Isoleucine. L-Isoleucine + 2-Oxoglutarate <=> (S)-3-Methyl-2-oxopentanoic acid + L-Glutamate (R02199, EC 2.6.1.42). Catalysed by branched-chain amino acid aminotransferase: Pfl01_3467.

## Lysine biosynthesis, succinyl-DAP pathway, aspartate => lysine (module M00016, complete in this genome)
Step 1: L-Aspartate => 4-Phospho-L-aspartate. ATP + L-Aspartate <=> ADP + 4-Phospho-L-aspartate (R00480, EC 2.7.2.4). Catalysed by aspartate kinase: ask (Pfl01_4274).
Step 2: 4-Phospho-L-aspartate => L-Aspartate 4-semialdehyde. L-Aspartate 4-semialdehyde + Orthophosphate + NADP+ <=> 4-Phospho-L-aspartate + NADPH + H+ (R02291, EC 1.2.1.11). Catalysed by aspartate-semialdehyde dehydrogenase: Pfl01_1893.
Step 3: L-Aspartate 4-semialdehyde => (2S,4S)-4-Hydroxy-2,3,4,5-tetrahydrodipicolinate. L-Aspartate 4-semialdehyde + Pyruvate <=> (2S,4S)-4-Hydroxy-2,3,4,5-tetrahydrodipicolinate + H2O (R10147, EC 4.3.3.7). Catalysed by 4-hydroxy-tetrahydrodipicolinate synthase: Pfl01_1307, Pfl01_1371.
Step 4: (2S,4S)-4-Hydroxy-2,3,4,5-tetrahydrodipicolinate => 2,3,4,5-Tetrahydrodipicolinate. 2,3,4,5-Tetrahydrodipicolinate + NAD+ + H2O <=> (2S,4S)-4-Hydroxy-2,3,4,5-tetrahydrodipicolinate + NADH + H+ (R04198, EC 1.17.1.8). Catalysed by 4-hydroxy-tetrahydrodipicolinate reductase: Pfl01_0765. Alternatively: 2,3,4,5-Tetrahydrodipicolinate + NADP+ + H2O <=> (2S,4S)-4-Hydroxy-2,3,4,5-tetrahydrodipicolinate + NADPH + H+ (R04199, EC 1.17.1.8). Catalysed by 4-hydroxy-tetrahydrodipicolinate reductase: Pfl01_0765.
Step 5: 2,3,4,5-Tetrahydrodipicolinate => N-Succinyl-2-L-amino-6-oxoheptanedioate. Succinyl-CoA + 2,3,4,5-Tetrahydrodipicolinate + H2O <=> CoA + N-Succinyl-2-L-amino-6-oxoheptanedioate (R04365, EC 2.3.1.117). Catalysed by 2,3,4,5-tetrahydropyridine-2,6-dicarboxylate N-succinyltransferase: Pfl01_1093.
Step 6: N-Succinyl-2-L-amino-6-oxoheptanedioate => N-Succinyl-LL-2,6-diaminoheptanedioate. N-Succinyl-LL-2,6-diaminoheptanedioate + 2-Oxoglutarate <=> N-Succinyl-2-L-amino-6-oxoheptanedioate + L-Glutamate (R04475, EC 2.6.1.17). Catalysed by acetylornithine/N-succinyldiaminopimelate aminotransferase: argD (Pfl01_4636), argM (Pfl01_5164); N-succinyldiaminopimelate aminotransferase: Pfl01_1098.
Step 7: N-Succinyl-LL-2,6-diaminoheptanedioate => LL-2,6-Diaminoheptanedioate. N-Succinyl-LL-2,6-diaminoheptanedioate + H2O <=> Succinate + LL-2,6-Diaminoheptanedioate (R02734, EC 3.5.1.18). Catalysed by succinyl-diaminopimelate desuccinylase: Pfl01_1088.
Step 8: LL-2,6-Diaminoheptanedioate <=> meso-2,6-Diaminoheptanedioate (R02735, EC 5.1.1.7). Catalysed by diaminopimelate epimerase: Pfl01_3781, dapF (Pfl01_5499).
Step 9: meso-2,6-Diaminoheptanedioate => L-Lysine. meso-2,6-Diaminoheptanedioate <=> L-Lysine + CO2 (R00451, EC 4.1.1.20). Catalysed by diaminopimelate decarboxylase: lysA (Pfl01_5498).

## Histidine biosynthesis, PRPP => histidine (module M00026, complete in this genome)
Step 1: 5-Phospho-alpha-D-ribose 1-diphosphate => 1-(5-Phospho-D-ribosyl)-ATP. 1-(5-Phospho-D-ribosyl)-ATP + Diphosphate <=> ATP + 5-Phospho-alpha-D-ribose 1-diphosphate (R01071, EC 2.4.2.17). Catalysed by ATP phosphoribosyltransferase: Pfl01_0870; ATP phosphoribosyltransferase regulatory subunit: Pfl01_0527.
Step 2: 1-(5-Phospho-D-ribosyl)-ATP => Phosphoribosyl-AMP. 1-(5-Phospho-D-ribosyl)-ATP + H2O <=> Phosphoribosyl-AMP + Diphosphate (R04035, EC 3.6.1.31). Catalysed by phosphoribosyl-ATP pyrophosphohydrolase: Pfl01_0383.
Step 3: Phosphoribosyl-AMP => 5-(5-Phospho-D-ribosylaminoformimino)-1-(5-phosphoribosyl)-imidazole-4-carboxamide. Phosphoribosyl-AMP + H2O <=> 5-(5-Phospho-D-ribosylaminoformimino)-1-(5-phosphoribosyl)-imidazole-4-carboxamide (R04037, EC 3.5.4.19). Catalysed by phosphoribosyl-AMP cyclohydrolase: Pfl01_0384.
Step 4: 5-(5-Phospho-D-ribosylaminoformimino)-1-(5-phosphoribosyl)-imidazole-4-carboxamide <=> N-(5'-Phospho-D-1'-ribulosylformimino)-5-amino-1-(5''-phospho-D-ribosyl)-4-imidazolecarboxamide (R04640, EC 5.3.1.16). Catalysed by phosphoribosylformimino-5-aminoimidazole carboxamide ribotide isomerase: Pfl01_0326.
Step 5: N-(5'-Phospho-D-1'-ribulosylformimino)-5-amino-1-(5''-phospho-D-ribosyl)-4-imidazolecarboxamide => D-erythro-1-(Imidazol-4-yl)glycerol 3-phosphate. N-(5'-Phospho-D-1'-ribulosylformimino)-5-amino-1-(5''-phospho-D-ribosyl)-4-imidazolecarboxamide + L-Glutamine <=> D-erythro-1-(Imidazol-4-yl)glycerol 3-phosphate + 1-(5'-Phosphoribosyl)-5-amino-4-imidazolecarboxamide + L-Glutamate (R04558, EC 4.3.2.10). Catalysed by imidazole glycerol-phosphate synthase subunit HisF: Pfl01_0327; imidazole glycerol-phosphate synthase subunit HisH: Pfl01_0324.
Step 6: D-erythro-1-(Imidazol-4-yl)glycerol 3-phosphate => 3-(Imidazol-4-yl)-2-oxopropyl phosphate. D-erythro-1-(Imidazol-4-yl)glycerol 3-phosphate <=> 3-(Imidazol-4-yl)-2-oxopropyl phosphate + H2O (R03457, EC 4.2.1.19). Catalysed by imidazoleglycerol-phosphate dehydratase: Pfl01_0323.
Step 7: 3-(Imidazol-4-yl)-2-oxopropyl phosphate => L-Histidinol phosphate. L-Histidinol phosphate + 2-Oxoglutarate <=> 3-(Imidazol-4-yl)-2-oxopropyl phosphate + L-Glutamate (R03243, EC 2.6.1.9). Catalysed by histidinol-phosphate aminotransferase: Pfl01_0872, hisC1 (Pfl01_4075).
Step 8: L-Histidinol phosphate => L-Histidinol. L-Histidinol phosphate + H2O <=> L-Histidinol + Orthophosphate (R03013, EC 3.1.3.15). Catalysed by histidinol-phosphatase: Pfl01_2956.
Step 9: L-Histidinol => L-Histidinal. L-Histidinol + NAD+ <=> L-Histidinal + NADH + H+ (R03012, EC 1.1.1.23). Catalysed by histidinol dehydrogenase: Pfl01_0871.
Step 10: L-Histidinal => L-Histidine. L-Histidinal + H2O + NAD+ <=> L-Histidine + NADH + H+ (R01163, EC 1.1.1.23). Catalysed by histidinol dehydrogenase: Pfl01_0871.

## Shikimate pathway, phosphoenolpyruvate + erythrose-4P => chorismate (module M00022, complete in this genome)
Step 1: Phosphoenolpyruvate + D-Erythrose 4-phosphate => 2-Dehydro-3-deoxy-D-arabino-heptonate 7-phosphate. Phosphoenolpyruvate + D-Erythrose 4-phosphate + H2O <=> 2-Dehydro-3-deoxy-D-arabino-heptonate 7-phosphate + Orthophosphate (R01826, EC 2.5.1.54). Catalysed by 3-deoxy-7-phosphoheptulonate synthase: aroF1 (Pfl01_3069), Pfl01_3990, aroF (Pfl01_4009).
Step 2: 2-Dehydro-3-deoxy-D-arabino-heptonate 7-phosphate => 3-Dehydroquinate. 2-Dehydro-3-deoxy-D-arabino-heptonate 7-phosphate <=> 3-Dehydroquinate + Orthophosphate (R03083, EC 4.2.3.4). Catalysed by 3-dehydroquinate synthase: Pfl01_0411.
Step 3: 3-Dehydroquinate => 3-Dehydroshikimate. 3-Dehydroquinate <=> 3-Dehydroshikimate + H2O (R03084, EC 4.2.1.10). Catalysed by 3-dehydroquinate dehydratase II: Pfl01_0620, aroQ2 (Pfl01_4902).
Step 4: 3-Dehydroshikimate => Shikimate. Shikimate + NADP+ <=> 3-Dehydroshikimate + NADPH + H+ (R02413, EC 1.1.1.25). Catalysed by shikimate dehydrogenase: Pfl01_0023.
Step 5: Shikimate => Shikimate 3-phosphate. ATP + Shikimate <=> ADP + Shikimate 3-phosphate (R02412, EC 2.7.1.71). Catalysed by shikimate kinase: Pfl01_0410.
Step 6: Shikimate 3-phosphate => 5-O-(1-Carboxyvinyl)-3-phosphoshikimate. Phosphoenolpyruvate + Shikimate 3-phosphate <=> Orthophosphate + 5-O-(1-Carboxyvinyl)-3-phosphoshikimate (R03460, EC 2.5.1.19). Catalysed by cyclohexadieny/prephenate dehydrogenase / 3-phosphoshikimate 1-carboxyvinyltransferase: Pfl01_4074.
Step 7: 5-O-(1-Carboxyvinyl)-3-phosphoshikimate => Chorismate. 5-O-(1-Carboxyvinyl)-3-phosphoshikimate <=> Chorismate + Orthophosphate (R01714, EC 4.2.3.5). Catalysed by chorismate synthase: Pfl01_1722.

## Tryptophan biosynthesis, chorismate => tryptophan (module M00023, complete in this genome)
Step 1: Chorismate => Anthranilate. Chorismate + Ammonia <=> Anthranilate + Pyruvate + H2O (R00985, EC 4.1.3.27). Catalysed by anthranilate synthase component I: trpE (Pfl01_5118); anthranilate synthase component II: pabA (Pfl01_5115). Alternatively: Chorismate + L-Glutamine <=> Anthranilate + Pyruvate + L-Glutamate (R00986, EC 4.1.3.27). Catalysed by anthranilate synthase component I: trpE; anthranilate synthase component II: pabA.
Step 2: Anthranilate => N-(5-Phospho-D-ribosyl)anthranilate. N-(5-Phospho-D-ribosyl)anthranilate + Diphosphate <=> Anthranilate + 5-Phospho-alpha-D-ribose 1-diphosphate (R01073, EC 2.4.2.18). Catalysed by anthranilate phosphoribosyltransferase: trpD (Pfl01_5114).
Step 3: N-(5-Phospho-D-ribosyl)anthranilate <=> 1-(2-Carboxyphenylamino)-1-deoxy-D-ribulose 5-phosphate (R03509, EC 5.3.1.24). Catalysed by phosphoribosylanthranilate isomerase: trpF (Pfl01_1897).
Step 4: 1-(2-Carboxyphenylamino)-1-deoxy-D-ribulose 5-phosphate => Indoleglycerol phosphate. 1-(2-Carboxyphenylamino)-1-deoxy-D-ribulose 5-phosphate <=> Indoleglycerol phosphate + CO2 + H2O (R03508, EC 4.1.1.48). Catalysed by indole-3-glycerol phosphate synthase: trpC (Pfl01_5113).
Step 5: Indoleglycerol phosphate => L-Tryptophan. L-Serine + Indoleglycerol phosphate <=> L-Tryptophan + D-Glyceraldehyde 3-phosphate + H2O (R02722, EC 4.2.1.20). Catalysed by tryptophan synthase alpha chain: Pfl01_0104; tryptophan synthase beta chain: Pfl01_0103.

## Ornithine biosynthesis, glutamate => ornithine (module M00028, complete in this genome)
Step 1: L-Glutamate => N-Acetyl-L-glutamate. Acetyl-CoA + L-Glutamate <=> CoA + N-Acetyl-L-glutamate (R00259, EC 2.3.1.1). Catalysed by glutamate N-acetyltransferase / amino-acid N-acetyltransferase: argJ (Pfl01_4427); amino-acid N-acetyltransferase: argA (Pfl01_5419).
Step 2: N-Acetyl-L-glutamate => N-Acetyl-L-glutamate 5-phosphate. ATP + N-Acetyl-L-glutamate <=> ADP + N-Acetyl-L-glutamate 5-phosphate (R02649, EC 2.7.2.8). Catalysed by acetylglutamate kinase: argB (Pfl01_5543).
Step 3: N-Acetyl-L-glutamate 5-phosphate => N-Acetyl-L-glutamate 5-semialdehyde. N-Acetyl-L-glutamate 5-semialdehyde + Orthophosphate + NADP+ <=> N-Acetyl-L-glutamate 5-phosphate + NADPH + H+ (R03443, EC 1.2.1.38). Catalysed by N-acetyl-gamma-glutamyl-phosphate reductase: argC (Pfl01_5102).
Step 4: N-Acetyl-L-glutamate 5-semialdehyde => N-Acetylornithine. N-Acetylornithine + 2-Oxoglutarate <=> N-Acetyl-L-glutamate 5-semialdehyde + L-Glutamate (R02283, EC 2.6.1.11). Catalysed by acetylornithine/N-succinyldiaminopimelate aminotransferase: argD, argM.
Step 5: N-Acetylornithine => L-Ornithine. N-Acetylornithine + H2O <=> Acetate + L-Ornithine (R00669, EC 3.5.1.16). Catalysed by acetylornithine deacetylase: Pfl01_3269, argE (Pfl01_5420). Alternatively: N-Acetylornithine + L-Glutamate <=> L-Ornithine + N-Acetyl-L-glutamate (R02282, EC 2.3.1.35). Catalysed by glutamate N-acetyltransferase / amino-acid N-acetyltransferase: argJ.

## Glycolysis, core module involving three-carbon compounds (module M00002, complete in this genome)
Step 1: Glycerone phosphate <=> D-Glyceraldehyde 3-phosphate. D-Glyceraldehyde 3-phosphate <=> Glycerone phosphate (R01015, EC 5.3.1.1). Catalysed by triosephosphate isomerase (TIM): tpiA (Pfl01_0775).
Step 2: D-Glyceraldehyde 3-phosphate <=> 3-Phospho-D-glyceroyl phosphate. D-Glyceraldehyde 3-phosphate + Orthophosphate + NAD+ <=> 3-Phospho-D-glyceroyl phosphate + NADH + H+ (R01061, EC 1.2.1.12). Catalysed by glyceraldehyde 3-phosphate dehydrogenase (phosphorylating): Pfl01_3865, gapA (Pfl01_4376).
Step 3: 3-Phospho-D-glyceroyl phosphate <=> 3-Phospho-D-glycerate. ATP + 3-Phospho-D-glycerate <=> ADP + 3-Phospho-D-glyceroyl phosphate (R01512, EC 2.7.2.3). Catalysed by phosphoglycerate kinase: pgk (Pfl01_5265).
Step 4: 3-Phospho-D-glycerate <=> 2-Phospho-D-glycerate. 2-Phospho-D-glycerate <=> 3-Phospho-D-glycerate (R01518, EC 5.4.2.12). Catalysed by 2,3-bisphosphoglycerate-independent phosphoglycerate mutase: Pfl01_0333.
Step 5: 2-Phospho-D-glycerate <=> Phosphoenolpyruvate. 2-Phospho-D-glycerate <=> Phosphoenolpyruvate + H2O (R00658, EC 4.2.1.11). Catalysed by enolase 1/2/3: Pfl01_1121.
Step 6: Phosphoenolpyruvate => Pyruvate. ATP + Pyruvate <=> ADP + Phosphoenolpyruvate (R00200, EC 2.7.1.40). Catalysed by pyruvate kinase: Pfl01_1594, pykA (Pfl01_4448).

## Threonine biosynthesis, aspartate => homoserine => threonine (module M00018, complete in this genome)
Step 1: L-Aspartate => 4-Phospho-L-aspartate. Reaction R00480 (ask), as in step 1 of module M00016.
Step 2: 4-Phospho-L-aspartate => L-Aspartate 4-semialdehyde. Reaction R02291 (Pfl01_1893), as in step 2 of module M00016.
Step 3: L-Aspartate 4-semialdehyde => L-Homoserine. L-Homoserine + NAD+ <=> L-Aspartate 4-semialdehyde + NADH + H+ (R01773, EC 1.1.1.3). Catalysed by homoserine dehydrogenase: Pfl01_1027. Alternatively: L-Homoserine + NADP+ <=> L-Aspartate 4-semialdehyde + NADPH + H+ (R01775, EC 1.1.1.3). Catalysed by homoserine dehydrogenase: Pfl01_1027.
Step 4: L-Homoserine => O-Phospho-L-homoserine. ATP + L-Homoserine <=> ADP + O-Phospho-L-homoserine (R01771, EC 2.7.1.39). Catalysed by phosphoserine / homoserine phosphotransferase: Pfl01_1758; homoserine kinase type II: thrB (Pfl01_0058).
Step 5: O-Phospho-L-homoserine => L-Threonine. O-Phospho-L-homoserine + H2O <=> L-Threonine + Orthophosphate (R01466, EC 4.2.3.1). Catalysed by threonine synthase: Pfl01_1028, thrC (Pfl01_2313).

## Pentose phosphate pathway, non-oxidative phase, fructose-6P => ribose-5P (module M00007, complete in this genome)
Step 1: D-Fructose 6-phosphate + D-Glyceraldehyde 3-phosphate <=> D-Erythrose 4-phosphate + D-Xylulose 5-phosphate (R01067, EC 2.2.1.1). Catalysed by transketolase: tkt' (Pfl01_2718), tkt (Pfl01_2719), tktA (Pfl01_5267).
Step 2: D-Erythrose 4-phosphate + D-Fructose 6-phosphate <=> Sedoheptulose 7-phosphate + D-Glyceraldehyde 3-phosphate. Sedoheptulose 7-phosphate + D-Glyceraldehyde 3-phosphate <=> D-Erythrose 4-phosphate + D-Fructose 6-phosphate (R08575, EC 2.2.1.2). Catalysed by transaldolase: talB (Pfl01_3847).
Step 3: Sedoheptulose 7-phosphate + D-Glyceraldehyde 3-phosphate <=> D-Ribose 5-phosphate + D-Xylulose 5-phosphate (R01641, EC 2.2.1.1). Catalysed by transketolase: tkt', tkt, tktA.
Step 4: D-Xylulose 5-phosphate <=> D-Ribulose 5-phosphate. D-Ribulose 5-phosphate <=> D-Xylulose 5-phosphate (R01529, EC 5.1.3.1). Catalysed by ribulose-phosphate 3-epimerase: rpe (Pfl01_5120).
Step 5: D-Ribulose 5-phosphate <=> D-Ribose 5-phosphate. D-Ribose 5-phosphate <=> D-Ribulose 5-phosphate (R01056, EC 5.3.1.6). Catalysed by ribose 5-phosphate isomerase A: rpiA (Pfl01_5382).

## Serine biosynthesis, glycerate-3P => serine (module M00020, complete in this genome)
Step 1: 3-Phospho-D-glycerate <=> 3-Phosphonooxypyruvate. 3-Phospho-D-glycerate + NAD+ <=> 3-Phosphonooxypyruvate + NADH + H+ (R01513, EC 1.1.1.95). Catalysed by D-3-phosphoglycerate dehydrogenase / 2-oxoglutarate reductase: Pfl01_2987, serA (Pfl01_5387).
Step 2: 3-Phosphonooxypyruvate <=> O-Phospho-L-serine. O-Phospho-L-serine + 2-Oxoglutarate <=> 3-Phosphonooxypyruvate + L-Glutamate (R04173, EC 2.6.1.52). Catalysed by phosphoserine aminotransferase: serC (Pfl01_4077).
Step 3: O-Phospho-L-serine => L-Serine. O-Phospho-L-serine + H2O <=> L-Serine + Orthophosphate (R00582, EC 3.1.3.3). Catalysed by phosphoserine phosphatase: Pfl01_0506; phosphoserine / homoserine phosphotransferase: Pfl01_1758.

## Phenylalanine biosynthesis, chorismate => phenylpyruvate => phenylalanine (module M00024, complete in this genome)
Step 1: Chorismate <=> Prephenate (R01715, EC 5.4.99.5). Catalysed by chorismate mutase: Pfl01_3544; chorismate mutase / prephenate dehydratase: pheA (Pfl01_4076).
Step 2: Prephenate => Phenylpyruvate. Prephenate <=> Phenylpyruvate + H2O + CO2 (R01373, EC 4.2.1.51, 4.2.1.91). Catalysed by cyclohexadienyl dehydratase: pheC (Pfl01_3814); chorismate mutase / prephenate dehydratase: pheA.
Step 3: Phenylpyruvate => L-Phenylalanine. L-Phenylalanine + 2-Oxoglutarate <=> Phenylpyruvate + L-Glutamate (R00694, EC 2.6.1.1, 2.6.1.57, 2.6.1.9). Catalysed by aspartate aminotransferase: Pfl01_1497; histidinol-phosphate aminotransferase: Pfl01_0872, hisC1; aromatic-amino-acid transaminase: Pfl01_1874.

## Tyrosine biosynthesis, chorismate => arogenate => tyrosine (module M00040, complete in this genome)
Step 1: Chorismate => Prephenate. Reaction R01715 (Pfl01_3544, pheA), as in step 1 of module M00024.
Step 2: Prephenate => L-Arogenate. Oxaloacetate + L-Arogenate <=> L-Aspartate + Prephenate (R01731, EC 2.6.1.57). Catalysed by aromatic-amino-acid transaminase: Pfl01_1874.
Step 3: L-Arogenate => L-Tyrosine. L-Arogenate + NAD+ <=> L-Tyrosine + CO2 + NADH + H+ (R00732, EC 1.3.1.43). Catalysed by cyclohexadieny/prephenate dehydrogenase / 3-phosphoshikimate 1-carboxyvinyltransferase: Pfl01_4074.

## Citrate cycle, first carbon oxidation, oxaloacetate => 2-oxoglutarate (module M00010, complete in this genome)
Step 1: Oxaloacetate + Acetyl-CoA => Citrate. Citrate + CoA <=> Acetyl-CoA + H2O + Oxaloacetate (R00351, EC 2.3.3.1, 2.3.3.5). Catalysed by citrate synthase: Pfl01_1609; 2-methylcitrate synthase: Pfl01_1765.
Step 2: Citrate => Isocitrate. Citrate <=> cis-Aconitate + H2O (R01325, EC 4.2.1.3). Catalysed by aconitate hydratase: acnA (Pfl01_3890); aconitate hydratase 2 / 2-methylisocitrate dehydratase: Pfl01_3395. Then: Isocitrate <=> cis-Aconitate + H2O (R01900, EC 4.2.1.3). Catalysed by aconitate hydratase: acnA; aconitate hydratase 2 / 2-methylisocitrate dehydratase: Pfl01_3395. Alternatively: Citrate <=> Isocitrate (R01324, EC 4.2.1.3). Catalysed by aconitate hydratase: acnA; aconitate hydratase 2 / 2-methylisocitrate dehydratase: Pfl01_3395.
Step 3: Isocitrate => 2-Oxoglutarate. Isocitrate + NADP+ <=> Oxalosuccinate + NADPH + H+ (R01899, EC 1.1.1.42). Catalysed by isocitrate dehydrogenase: icd (Pfl01_3593), icd (Pfl01_3594). Then: Oxalosuccinate <=> 2-Oxoglutarate + CO2 (R00268, EC 1.1.1.42). Catalysed by isocitrate dehydrogenase: icd. Alternatively: Isocitrate + NADP+ <=> 2-Oxoglutarate + CO2 + NADPH + H+ (R00267, EC 1.1.1.42). Catalysed by isocitrate dehydrogenase: icd.

## Proline biosynthesis, glutamate => proline (module M00015, complete in this genome)
Step 1: L-Glutamate => L-Glutamyl 5-phosphate. ATP + L-Glutamate <=> ADP + L-Glutamyl 5-phosphate (R00239, EC 2.7.2.11). Catalysed by glutamate 5-kinase: proB (Pfl01_4857).
Step 2: L-Glutamyl 5-phosphate => L-Glutamate 5-semialdehyde. L-Glutamate 5-semialdehyde + Orthophosphate + NADP+ <=> L-Glutamyl 5-phosphate + NADPH + H+ (R03313, EC 1.2.1.41). Catalysed by glutamate-5-semialdehyde dehydrogenase: Pfl01_3372, proA (Pfl01_4974).
Step 3: L-Glutamate 5-semialdehyde => (S)-1-Pyrroline-5-carboxylate. L-Glutamate 5-semialdehyde <=> (S)-1-Pyrroline-5-carboxylate + H2O (R03314). Non-enzymatic.
Step 4: (S)-1-Pyrroline-5-carboxylate => L-Proline. L-Proline + NADP+ <=> (S)-1-Pyrroline-5-carboxylate + NADPH + H+ (R01251, EC 1.5.1.2). Catalysed by pyrroline-5-carboxylate reductase: Pfl01_5320.

## Arginine biosynthesis, ornithine => arginine (module M00844, complete in this genome)
Step 1: Carbamoyl phosphate + L-Ornithine => L-Citrulline. Carbamoyl phosphate + L-Ornithine <=> Orthophosphate + L-Citrulline (R01398, EC 2.1.3.3). Catalysed by ornithine carbamoyltransferase: arcB (Pfl01_4387), argF (Pfl01_4527).
Step 2: L-Citrulline + L-Aspartate => N-(L-Arginino)succinate. ATP + L-Citrulline + L-Aspartate <=> AMP + Diphosphate + N-(L-Arginino)succinate (R01954, EC 6.3.4.5). Catalysed by argininosuccinate synthase: argG (Pfl01_4517).
Step 3: N-(L-Arginino)succinate => L-Arginine + Fumarate. N-(L-Arginino)succinate <=> Fumarate + L-Arginine (R01086, EC 4.3.2.1). Catalysed by argininosuccinate lyase: argH (Pfl01_2852), argH (Pfl01_5489).

## Cysteine biosynthesis, serine => cysteine (module M00021, complete in this genome)
Step 1: L-Serine => O-Acetyl-L-serine. L-Serine + Acetyl-CoA <=> O-Acetyl-L-serine + CoA (R00586, EC 2.3.1.30). Catalysed by serine O-acetyltransferase: Pfl01_0246, Pfl01_4614.
Step 2: O-Acetyl-L-serine + Hydrogen sulfide => L-Cysteine. O-Acetyl-L-serine + Hydrogen sulfide <=> L-Cysteine + Acetate (R00897, EC 2.5.1.47). Catalysed by cysteine synthase: Pfl01_1235, Pfl01_1413.

## Cysteine biosynthesis, homocysteine + serine => cysteine (module M00338, complete in this genome)
Step 1: L-Serine + L-Homocysteine => L-Cystathionine. L-Serine + L-Homocysteine <=> L-Cystathionine + H2O (R01290, EC 4.2.1.22). Catalysed by cystathionine beta-synthase: Pfl01_3248.
Step 2: L-Cystathionine => L-Cysteine. L-Cystathionine + H2O <=> L-Cysteine + Ammonia + 2-Oxobutanoate (R01001, EC 4.4.1.1). Catalysed by cystathionine gamma-lyase: Pfl01_3249.

## Methionine biosynthesis, aspartate => homoserine => methionine (module M00017, partly present)
Step 1: L-Aspartate => 4-Phospho-L-aspartate. Reaction R00480 (ask), as in step 1 of module M00016.
Step 2: 4-Phospho-L-aspartate => L-Aspartate 4-semialdehyde. Reaction R02291 (Pfl01_1893), as in step 2 of module M00016.
Step 3: L-Aspartate 4-semialdehyde => L-Homoserine. Reaction R01773 (Pfl01_1027), as in step 3 of module M00018. Alternatively: Reaction R01775 (Pfl01_1027), as in step 3 of module M00018.
Step 4: L-Homoserine => O-Succinyl-L-homoserine. Succinyl-CoA + L-Homoserine <=> CoA + O-Succinyl-L-homoserine (R01777, EC 2.3.1.46). Catalysed by homoserine O-acetyltransferase/O-succinyltransferase: metX (Pfl01_5323).
Step 5: O-Succinyl-L-homoserine => L-Cystathionine. Reaction R03260. No gene is listed for this step.
Step 6: From the product of step 3: L-Homoserine => O-Phospho-L-homoserine. Reaction R01771 (Pfl01_1758, thrB), as in step 4 of module M00018.
Step 7: O-Phospho-L-homoserine => L-Cystathionine. Reaction R13363. No gene is listed for this step.
Step 8: L-Cystathionine => L-Homocysteine. L-Cystathionine + H2O <=> L-Homocysteine + Ammonia + Pyruvate (R01286, EC 4.4.1.13). Catalysed by cysteine-S-conjugate beta-lyase: Pfl01_2696.
Step 9: L-Homocysteine => L-Methionine. 5-Methyltetrahydrofolate + L-Homocysteine <=> Tetrahydrofolate + L-Methionine (R00946, EC 2.1.1.13). Catalysed by 5-methyltetrahydrofolate--homocysteine methyltransferase: Pfl01_3107. Alternatively: 5-Methyltetrahydropteroyltri-L-glutamate + L-Homocysteine <=> Tetrahydropteroyltri-L-glutamate + L-Methionine (R04405, EC 2.1.1.14). Catalysed by 5-methyltetrahydropteroyltriglutamate--homocysteine methyltransferase: metE (Pfl01_4545).

## Tyrosine biosynthesis, chorismate => HPP => tyrosine (module M00025, partly present)
Step 1: Chorismate => Prephenate. Reaction R01715 (Pfl01_3544, pheA), as in step 1 of module M00024.
Step 2: Prephenate => 3-(4-Hydroxyphenyl)pyruvate. Prephenate + NAD+ <=> 3-(4-Hydroxyphenyl)pyruvate + CO2 + NADH + H+ (R01728, EC 1.3.1.12). Catalysed by cyclohexadieny/prephenate dehydrogenase / 3-phosphoshikimate 1-carboxyvinyltransferase: Pfl01_4074.
Step 3: 3-(4-Hydroxyphenyl)pyruvate => L-Tyrosine. L-Tyrosine + 2-Oxoglutarate <=> 3-(4-Hydroxyphenyl)pyruvate + L-Glutamate (R00734, EC 2.6.1.1, 2.6.1.57, 2.6.1.9). Catalysed by aspartate aminotransferase: Pfl01_1497; histidinol-phosphate aminotransferase: Pfl01_0872, hisC1; aromatic-amino-acid transaminase: Pfl01_1874.

## Isoleucine biosynthesis, pyruvate => 2-oxobutanoate (module M00535, partly present)
Step 1: Pyruvate => (R)-2-Methylmalate. Reaction R07399. No gene is listed for this step.
Step 2: (R)-2-Methylmalate => 2-Methylmaleate. (R)-2-Methylmalate <=> 2-Methylmaleate + H2O (R03896, EC 4.2.1.35). Catalysed by 3-isopropylmalate/(R)-2-methylmalate dehydratase large subunit: Pfl01_1889, Pfl01_2360; 3-isopropylmalate/(R)-2-methylmalate dehydratase small subunit: Pfl01_1890, Pfl01_2359.
Step 3: 2-Methylmaleate => D-erythro-3-Methylmalate. 2-Methylmaleate + H2O <=> D-erythro-3-Methylmalate (R03898, EC 4.2.1.35). Catalysed by 3-isopropylmalate/(R)-2-methylmalate dehydratase large subunit: Pfl01_1889, Pfl01_2360; 3-isopropylmalate/(R)-2-methylmalate dehydratase small subunit: Pfl01_1890, Pfl01_2359.
Step 4: D-erythro-3-Methylmalate => 2-Oxobutanoate. 2-Oxobutanoate + CO2 + NADH + H+ <=> D-erythro-3-Methylmalate + NAD+ (R00994, EC 1.1.1.85). Catalysed by 3-isopropylmalate dehydrogenase: Pfl01_1892.

## Further reactions
N-Acetyl-L-citrulline => L-Citrulline. N-Acetyl-L-citrulline + H2O <=> Acetate + L-Citrulline (R09107, EC 3.5.1.16). Catalysed by acetylornithine deacetylase: Pfl01_3269, argE.
L-Threonine => 2-Oxobutanoate. L-Threonine <=> 2-Oxobutanoate + Ammonia (R00996, EC 4.3.1.19). Catalysed by threonine dehydratase: Pfl01_2225, Pfl01_2619, ilvA (Pfl01_5381); L-serine/L-threonine ammonia-lyase: Pfl01_3526.
L-Methionine => S-Adenosyl-L-methionine. Orthophosphate + Diphosphate + S-Adenosyl-L-methionine <=> ATP + L-Methionine + H2O (R00177, EC 2.5.1.6). Catalysed by S-adenosylmethionine synthetase: metK (Pfl01_5269).
D-Fructose 1,6-bisphosphate <=> D-Glyceraldehyde 3-phosphate. D-Fructose 1,6-bisphosphate <=> Glycerone phosphate + D-Glyceraldehyde 3-phosphate (R01068, EC 4.1.2.13). Catalysed by fructose-bisphosphate aldolase, class II: Pfl01_5259, fba (Pfl01_5262).
L-Arogenate => L-Phenylalanine. L-Arogenate <=> L-Phenylalanine + H2O + CO2 (R00691, EC 4.2.1.51, 4.2.1.91). Catalysed by cyclohexadienyl dehydratase: pheC; chorismate mutase / prephenate dehydratase: pheA.
D-Ribose 5-phosphate => 5-Phospho-alpha-D-ribose 1-diphosphate. ATP + D-Ribose 5-phosphate <=> AMP + 5-Phospho-alpha-D-ribose 1-diphosphate (R01049, EC 2.7.6.1). Catalysed by ribose-phosphate pyrophosphokinase: prs (Pfl01_4753).
L-Aspartate 4-semialdehyde => L-2,4-Diaminobutanoate. L-Glutamate + L-Aspartate 4-semialdehyde <=> 2-Oxoglutarate + L-2,4-Diaminobutanoate (R06977, EC 2.6.1.76). Catalysed by diaminobutyrate-2-oxoglutarate transaminase: dat (Pfl01_3932).
Pyruvate => Oxaloacetate. ATP + Pyruvate + HCO3- <=> ADP + Orthophosphate + Oxaloacetate (R00344, EC 6.4.1.1). Catalysed by pyruvate carboxylase subunit A: pycA (Pfl01_5640); pyruvate carboxylase subunit B: oadA (Pfl01_5639).
3-Methyl-2-oxobutanoic acid => alpha-Isopropylmalate. alpha-Isopropylmalate + CoA <=> Acetyl-CoA + 3-Methyl-2-oxobutanoic acid + H2O (R01213, EC 2.3.3.13). Catalysed by 2-isopropylmalate synthase: leuA2 (Pfl01_4594).
alpha-Isopropylmalate => (2R,3S)-3-Isopropylmalate. (2R,3S)-3-Isopropylmalate <=> alpha-Isopropylmalate (R10170, EC 4.2.1.33). Catalysed by 3-isopropylmalate/(R)-2-methylmalate dehydratase large subunit: Pfl01_1889, Pfl01_2360; 3-isopropylmalate/(R)-2-methylmalate dehydratase small subunit: Pfl01_1890, Pfl01_2359.
(2R,3S)-3-Isopropylmalate => 4-Methyl-2-oxopentanoate. (2R,3S)-3-Isopropylmalate + NAD+ <=> 4-Methyl-2-oxopentanoate + CO2 + NADH + H+ (R10052, EC 1.1.1.85). Catalysed by 3-isopropylmalate dehydrogenase: Pfl01_1892.
L-Aspartate <=> Oxaloacetate. L-Aspartate + 2-Oxoglutarate <=> Oxaloacetate + L-Glutamate (R00355, EC 2.6.1.1). Catalysed by aspartate aminotransferase: Pfl01_1497.
L-Aspartate => L-Asparagine. ATP + L-Aspartate + L-Glutamine + H2O <=> AMP + Diphosphate + L-Asparagine + L-Glutamate (R00578, EC 6.3.5.4). Catalysed by asparagine synthase (glutamine-hydrolysing): Pfl01_4100.
L-Glutamate => L-Glutamine. ATP + L-Glutamate + Ammonia <=> ADP + Orthophosphate + L-Glutamine (R00253, EC 6.3.1.2). Catalysed by glutamine synthetase: Pfl01_0344, Pfl01_2057, Pfl01_2122, Pfl01_2143, Pfl01_2828, Pfl01_4259, Pfl01_5407, Pfl01_5408.
L-Glutamine => L-Glutamate. 2 L-Glutamate + NADP+ <=> L-Glutamine + 2-Oxoglutarate + NADPH + H+ (R00114, EC 1.4.1.13). Catalysed by glutamate synthase (NADPH) large chain: Pfl01_0413; glutamate synthase (NADPH) small chain: Pfl01_0414.
L-Threonine <=> Glycine. L-Threonine <=> Glycine + Acetaldehyde (R00751, EC 4.1.2.48). Catalysed by threonine aldolase: ltaA (Pfl01_4276), Pfl01_5210.
Glycine <=> L-Serine. 5,10-Methylenetetrahydrofolate + Glycine + H2O <=> Tetrahydrofolate + L-Serine (R00945, EC 2.1.2.1). Catalysed by glycine hydroxymethyltransferase: glyA (Pfl01_2312), glyA (Pfl01_4877), glyA (Pfl01_5208).
L-Serine => Pyruvate. L-Serine <=> Pyruvate + Ammonia (R00220, EC 4.3.1.17, 4.3.1.19). Catalysed by L-serine dehydratase: Pfl01_0920, sdaA (Pfl01_4393), sdaA (Pfl01_5237); threonine dehydratase: Pfl01_2225, Pfl01_2619, ilvA; L-serine/L-threonine ammonia-lyase: Pfl01_3526.
2-Oxoglutarate <=> L-Glutamate. L-Alanine + 2-Oxoglutarate <=> Pyruvate + L-Glutamate (R00258, EC 2.6.1.2). Catalysed by alanine-synthesizing transaminase: Pfl01_3983.
(S)-1-Pyrroline-5-carboxylate => L-Proline. L-Proline + NAD+ <=> (S)-1-Pyrroline-5-carboxylate + NADH + H+ (R01248, EC 1.5.1.2). Catalysed by pyrroline-5-carboxylate reductase: Pfl01_5320.
O-Phospho-L-serine => L-Cysteine. O-Phospho-L-serine + Hydrogen sulfide <=> L-Cysteine + Orthophosphate (R07274, EC 2.5.1.47). Catalysed by cysteine synthase: Pfl01_1235, Pfl01_1413.
L-Phenylalanine => L-Tyrosine. Tetrahydrobiopterin + L-Phenylalanine + Oxygen <=> Dihydrobiopterin + L-Tyrosine + H2O (R01795, EC 1.14.16.1). Catalysed by phenylalanine-4-hydroxylase: Pfl01_1499.
O-Acetyl-L-serine => S-Sulfo-L-cysteine. O-Acetyl-L-serine + Thiosulfate <=> S-Sulfo-L-cysteine + Acetate (R03132, EC 2.5.1.144). Catalysed by S-sulfo-L-cysteine synthase (O-acetyl-L-serine-dependent): cysM (Pfl01_4219).
L-Histidinol => L-Histidine. L-Histidinol + 2 NAD+ + H2O <=> L-Histidine + 2 NADH + 2 H+ (R01158, EC 1.1.1.23). Catalysed by histidinol dehydrogenase: Pfl01_0871.
L-Leucine <=> 4-Methyl-2-oxopentanoate. L-Leucine + 2-Oxoglutarate <=> 4-Methyl-2-oxopentanoate + L-Glutamate (R01090, EC 2.6.1.42). Catalysed by branched-chain amino acid aminotransferase: Pfl01_3467.

## Modules complete in this genome
Valine/isoleucine biosynthesis, pyruvate => valine / 2-oxobutanoate => isoleucine (M00019)
Serine biosynthesis, glycerate-3P => serine (M00020)
Cysteine biosynthesis, serine => cysteine (M00021)
Shikimate pathway, phosphoenolpyruvate + erythrose-4P => chorismate (M00022)
Tryptophan biosynthesis, chorismate => tryptophan (M00023)
Phenylalanine biosynthesis, chorismate => phenylpyruvate => phenylalanine (M00024)
Histidine biosynthesis, PRPP => histidine (M00026)
Ornithine biosynthesis, glutamate => ornithine (M00028)
Tyrosine biosynthesis, chorismate => arogenate => tyrosine (M00040)
Cysteine biosynthesis, homocysteine + serine => cysteine (M00338)
Citrate cycle, first carbon oxidation, oxaloacetate => 2-oxoglutarate (M00010)
Glycolysis, core module involving three-carbon compounds (M00002)
PRPP biosynthesis, ribose-5P => PRPP (M00005)
Pentose phosphate pathway, non-oxidative phase, fructose-6P => ribose-5P (M00007)
Proline biosynthesis, glutamate => proline (M00015)
Lysine biosynthesis, succinyl-DAP pathway, aspartate => lysine (M00016)
Threonine biosynthesis, aspartate => homoserine => threonine (M00018)
Isoleucine biosynthesis, threonine => 2-oxobutanoate => isoleucine (M00570)
Leucine biosynthesis, 2-oxoisovalerate => 2-oxoisocaproate (M00432)
Arginine biosynthesis, ornithine => arginine (M00844)
